Pathway: Carbon fixation pathways in prokaryotes - Cutibacterium acnes HL096PA1
KEGG pathway pach00720
Organism: Cutibacterium acnes HL096PA1 (Prokaryotes > Bacteria > Actinomycetota > Cutibacterium)
Derived from the reference map by orthology, which does not show that the pathway is active here.
Class: Metabolism > Energy metabolism

Carbon fixation is an important pathway for autotrophs living in various environments. Plants and cyanobacteria fix CO2 as organic compounds using solar energy mainly by the reductive pentose phosphate cycle (also called Calvin cycle, Calvin-Benson cycle, or Calvin-Benson-Bassham cycle). There are, at least, five additional carbon fixation pathways known to exist in autotrophic bacteria and archaea, which differ in reducing compounds, energy source, and oxygen sensitivity of enzymes. (i) The reductive citric acid cycle (Arnon-Buchanan cycle) is found in microaerophiles and anaerobes, such as green sulfur bacteria. In one complete turn of this cycle, four molecules of CO2 are fixed by the enzymes that are sensitive to oxygen, resulting in the production of one molecule of oxaloacetate, which is itself an intermediate of the cycle. (ii) The reductive acetyl-CoA pathway (Wood-Ljungdahl pathway) is found in strictly anaerobic bacteria and archaea (Proteobacteria, Planctomycetes, Spirochaetes, and Euryarchaeota), some of which are methane-forming. A bifunctional enzyme, carbon monoxide dehydrogenase/acetyl-CoA synthase, catalyzes the reactions from CO2 to CO and from CO2 to a methyl group, and then to generate acetyl-CoA. (iii) The 3-hydroxypropionate bicycle is found in some green non-sulphur bacteria of the family Chloroflexaceae. In one complete turn of this bicycle, three molecules of bicarbonate are converted into one molecule of pyruvate. In addition, this bicycle provides the secondary benefit of useful intermediates for biosynthesis: acetyl-CoA, glyoxylate, and succinyl-CoA. (iv) The hydroxypropionate-hydroxybutyrate cycle is found in aerobic Crenarchaeota, Acidianus, Metallosphaera, and Sulfolobales. Some of the intermediates and the carboxylation reactions are the same as in the 3-hydroxypropionate bicycle. One complete turn of this cycle generates two molecules of acetyl-CoA, one of which is reutilized in the the cycle and the other is removed for cell material biosynthesis. (v) The dicarboxylate-hydroxybutyrate cycle was named after its intermediates: succinate (a kind of dicarboxylate) and hydroxybutyrate. This cycle has been found only in Ignicoccus hospitals, a strictly anaerobic hyperthermophilic archaea. Recent genome study suggests that this cycle may exist in Desulfurococcales (to which Ignicoccus belongs) and Thermoproteales (a taxon close to the origin of archaea). The first half of the cycle, from acetyl-CoA to succinate-CoA, corresponds to the reductive citric acid cycle and the latter half of the cycle, from succinate-CoA to two molecules of acetyl-CoA, corresponds to the hydroxypropionate-hydroxybutyrate cycle.

## Reductive citrate cycle (Arnon-Buchanan cycle) (module M00173, partly present)
1. Acetyl-CoA => Pyruvate. 2 Reduced ferredoxin + Acetyl-CoA + CO2 + 2 H+ <=> 2 Oxidized ferredoxin + Pyruvate + CoA (R01196, EC 1.2.7.1, 1.2.7.11). Catalysed by 2-oxoglutarate/2-oxoacid ferredoxin oxidoreductase subunit alpha: PAGK_1819; 2-oxoglutarate/2-oxoacid ferredoxin oxidoreductase subunit beta: PAGK_1820; pyruvate-ferredoxin/flavodoxin oxidoreductase: PAGK_0190. Alternatively: Pyruvate + CoA + Oxidized flavodoxin <=> Acetyl-CoA + CO2 + Reduced flavodoxin (R10866, EC 1.2.8.1). Catalysed by pyruvate-ferredoxin/flavodoxin oxidoreductase: PAGK_0190.
2. Pyruvate => Phosphoenolpyruvate. ATP + Pyruvate + Orthophosphate <=> AMP + Phosphoenolpyruvate + Diphosphate (R00206, EC 2.7.9.1). Catalysed by pyruvate, orthophosphate dikinase: PAGK_1960.
3. Phosphoenolpyruvate => Oxaloacetate. Reaction R00345. No gene is listed for this step.
4. Oxaloacetate => (S)-Malate. (S)-Malate + NAD+ <=> Oxaloacetate + NADH + H+ (R00342, EC 1.1.1.37). Catalysed by malate dehydrogenase: PAGK_1669.
5. (S)-Malate <=> Fumarate. (S)-Malate <=> Fumarate + H2O (R01082, EC 4.2.1.2). Catalysed by fumarate hydratase, class II: PAGK_2201.
6. Fumarate <=> Succinate. Quinone + Succinate <=> Hydroquinone + Fumarate (R02164, EC 1.3.5.1). Catalysed by succinate dehydrogenase flavoprotein subunit: PAGK_0746, PAGK_1203; succinate dehydrogenase iron-sulfur subunit: PAGK_0747, PAGK_1202; succinate dehydrogenase cytochrome b subunit: PAGK_0745, PAGK_1204.
7. Succinate => Succinyl-CoA. ATP + Succinate + CoA <=> ADP + Orthophosphate + Succinyl-CoA (R00405, EC 6.2.1.5). Catalysed by succinyl-CoA synthetase alpha subunit: PAGK_1683; succinyl-CoA synthetase beta subunit: PAGK_1684.
8. Succinyl-CoA => 2-Oxoglutarate. 2 Reduced ferredoxin + Succinyl-CoA + CO2 + 2 H+ <=> 2 Oxidized ferredoxin + 2-Oxoglutarate + CoA (R01197, EC 1.2.7.11, 1.2.7.3). Catalysed by 2-oxoglutarate/2-oxoacid ferredoxin oxidoreductase subunit alpha: PAGK_1819; 2-oxoglutarate/2-oxoacid ferredoxin oxidoreductase subunit beta: PAGK_1820.
9. 2-Oxoglutarate => Isocitrate. Isocitrate + NADP+ <=> 2-Oxoglutarate + CO2 + NADPH + H+ (R00267, EC 1.1.1.42). Catalysed by isocitrate dehydrogenase: PAGK_1667.
10. Isocitrate => cis-Aconitate. Isocitrate <=> cis-Aconitate + H2O (R01900, EC 4.2.1.3). Catalysed by aconitate hydratase A / 2-methylisocitrate dehydratase: PAGK_1090.
11. cis-Aconitate => Citrate. Citrate <=> cis-Aconitate + H2O (R01325, EC 4.2.1.3). Catalysed by aconitate hydratase A / 2-methylisocitrate dehydratase: PAGK_1090.
12. Citrate => (3S)-Citryl-CoA. Reaction R01322. No gene is listed for this step.
13. (3S)-Citryl-CoA => Oxaloacetate + Acetyl-CoA. Reaction R00354. No gene is listed for this step.

## Further reactions
(S)-Methylmalonyl-CoA => (R)-Methylmalonyl-CoA. (R)-Methylmalonyl-CoA <=> (S)-Methylmalonyl-CoA (R02765, EC 5.1.99.1). Catalysed by methylmalonyl-CoA/ethylmalonyl-CoA epimerase: PAGK_1049.
(R)-Methylmalonyl-CoA <=> Succinyl-CoA (R00833, EC 5.4.99.2). Catalysed by methylmalonyl-CoA mutase: PAGK_1532, PAGK_1533.
3-Methylfumaryl-CoA => (3S)-Citramalyl-CoA. 3-Methylfumaryl-CoA + H2O <=> (3S)-Citramalyl-CoA (R09282, EC 4.2.1.153). Catalysed by 3-methylfumaryl-CoA hydratase: PAGK_2083.
Formate + Tetrahydrofolate => 10-Formyltetrahydrofolate. Tetrahydrofolate + Formate + ATP <=> ADP + Orthophosphate + 10-Formyltetrahydrofolate (R00943, EC 6.3.4.3). Catalysed by formate--tetrahydrofolate ligase: PAGK_0045.
10-Formyltetrahydrofolate => 5,10-Methenyltetrahydrofolate. 5,10-Methenyltetrahydrofolate + H2O <=> 10-Formyltetrahydrofolate + H+ (R01655, EC 3.5.4.9). Catalysed by methylenetetrahydrofolate dehydrogenase (NADP+) / methenyltetrahydrofolate cyclohydrolase: PAGK_1672.
5,10-Methenyltetrahydrofolate => 5,10-Methylenetetrahydrofolate. 5,10-Methylenetetrahydrofolate + NADP+ <=> 5,10-Methenyltetrahydrofolate + NADPH (R01220, EC 1.5.1.5). Catalysed by methylenetetrahydrofolate dehydrogenase (NADP+) / methenyltetrahydrofolate cyclohydrolase: PAGK_1672.
